Path2Models BMID000000142724: Peptidoglycan biosynthesis
Organism: Riemerella anatipestifer (strain ATCC 11845 / DSM 15868 / JCM 9532 / NCTC 11014)
14 reactions and 10 genes.
The model assigns no subsystems; reactions are grouped by the KEGG pathway of their KEGG reaction, so a group may be only a fragment of its pathway. Arrows are two-way because the pipeline did not curate directions.

1. UDP-N-acetylmuramoyl-L-alanyl-D-glutamyl-meso-2,6-diaminoheptanedioate:D-alanyl-D-alanine ligase(ADP-forming), EC 6.3.2.10, 6.3.2.15
   H(+) + UDP-N-acetylmuramoyl-L-alanyl-D-glutamyl-6-carboxy-L-lysyl-D-alanyl-D-alanine + ADP + phosphate <=> UDP-N-acetylmuramoyl-L-alanyl-D-gamma-glutamyl-meso-2,6-diaminoheptanedioate(4-) + ATP + D-alanyl-D-alanine  (intracellular)
   Genes: RA0C_0299

2. D-alanine:D-alanine ligase (ADP-forming), EC 6.3.2.4
   H(+) + D-alanyl-D-alanine + ADP + phosphate <=> 2 D-alanine zwitterion + ATP  (intracellular)
   Genes: RA0C_1871

3. UDP-N-acetylmuramoyl-L-alanyl-D-glutamyl-L-lysine:alanyl-D-alanine ligase (ADP-forming), EC 6.3.2.10
   H(+) + ADP + UDP-N-acetyl-alpha-D-muramoyl-L-alanyl-gamma-D-glutamyl-L-lysyl-D-alanyl-D-alanine + phosphate <=> ATP + D-alanyl-D-alanine + UDP-N-acetylmuramoyl-L-alanyl-D-gamma-glutamyl-L-lysine(3-)  (intracellular)
   Genes: RA0C_0299

4. UDP-N-acetylmuramoyl-L-alanyl-D-glutamate:(L)-meso-2,6-diaminoheptanedioate gamma-ligase (ADP-forming), EC 6.3.2.13
   H(+) + UDP-N-acetylmuramoyl-L-alanyl-D-gamma-glutamyl-meso-2,6-diaminoheptanedioate(4-) + ADP + phosphate <=> ATP + meso-2,6-diaminopimelic acid dizwitterion + UDP-N-acetylmuramoyl-L-alanyl-D-glutamate(4-)  (intracellular)
   Genes: RA0C_1306

5. UDP-N-acetylmuramoyl-L-alanine:D-glutamate ligase(ADP-forming), EC 6.3.2.9
   H(+) + ADP + phosphate + UDP-N-acetylmuramoyl-L-alanyl-D-glutamate(4-) <=> UDP-N-acetylmuramoyl-L-alaninate(3-) + ATP + D-glutamate  (intracellular)
   Genes: RA0C_1304

6. UDP-N-acetylmuramate:L-alanine ligase (ADP-forming), EC 6.3.2.8
   H(+) + UDP-N-acetylmuramoyl-L-alaninate(3-) + ADP + phosphate <=> ATP + L-alanine zwitterion + UDP-N-acetyl-alpha-D-muramate  (intracellular)
   Genes: RA0C_1301

7. UDP-N-acetylmuramate:NADP+ oxidoreductase, EC 1.1.1.158
   H(+) + NADH(2-) + UDP-N-acetyl-3-O-(1-carboxylatovinyl)-alpha-D-glucosamine <=> UDP-N-acetyl-alpha-D-muramate + NAD(+)  (intracellular)
   Genes: RA0C_1423

8. UDP-N-acetylmuramate:NADP+ oxidoreductase, EC 1.1.1.158
   H(+) + UDP-N-acetyl-3-O-(1-carboxylatovinyl)-alpha-D-glucosamine + NADPH <=> NADP(+) + UDP-N-acetyl-alpha-D-muramate  (intracellular)
   Genes: RA0C_1423

9. undecaprenyl-diphosphate phosphohydrolase, EC 3.6.1.27
   H2O + Undecaprenyl diphosphate <=> H(+) + ditrans,octacis-undecaprenyl phosphate + phosphate  (intracellular)
   Genes: RA0C_0213

10. UDPMurAc(oyl-L-Ala-D-gamma-Glu-L-Lys-D-Ala-D-Ala):undecaprenyl-phosphate phospho-N-acetylmuramoyl-pentapeptide-transferase, EC 2.7.8.13
   undecaprenyldiphosphonato-N-acetylmuramoyl-L-alanyl-D-gamma-glutamyl-L-lysyl-D-alanyl-D-alanine + UMP(2-) <=> UDP-N-acetyl-alpha-D-muramoyl-L-alanyl-gamma-D-glutamyl-L-lysyl-D-alanyl-D-alanine + ditrans,octacis-undecaprenyl phosphate  (intracellular)
   Genes: RA0C_1305

11. UDP-N-acetylmuramoyl-L-alanyl-gamma-D-glutamyl-meso-2,6-diaminopimeloyl-D-alanyl-D-alanine:undecaprenyl-phosphate phospho-N-acetylmuramoyl-pentapeptide-transferase, EC 2.7.8.13
   UDP-N-acetylmuramoyl-L-alanyl-D-glutamyl-6-carboxy-L-lysyl-D-alanyl-D-alanine + ditrans,octacis-undecaprenyl phosphate <=> N-acetylmuramoyl-L-alanyl-D-glutamyl-meso-2,6-diaminopimelyl-D-alanyl-D-alanine-diphosphoundecaprenol + UMP(2-)  (intracellular)
   Genes: RA0C_1305

12. UDP-N-acetyl-D-glucosamine:undecaprenyl-diphospho-N-acetylmuramoyl-L-alanyl-gamma-D-glutamyl-meso-2,6-diaminopimeloyl-D-alanyl-D-alanine 4-beta-N-acetylglucosaminlytransferase, EC 2.4.1.227
   H(+) + N-acetylmuramoyl-L-alanyl-D-glutamyl-meso-2,6-diaminopimelyl-D-alanyl-D-alanine-diphosphoundecaprenyl-N-acetylglucosamine + UDP <=> N-acetylmuramoyl-L-alanyl-D-glutamyl-meso-2,6-diaminopimelyl-D-alanyl-D-alanine-diphosphoundecaprenol + UDP-N-acetyl-alpha-D-glucosamine(2-)  (intracellular)
   Genes: RA0C_1302

13. Phosphoenolpyruvate:UDP-N-acetyl-D-glucosamine 1-carboxyvinyl-transferase, EC 2.5.1.7
   UDP-N-acetyl-alpha-D-glucosamine(2-) + phosphoenolpyruvate <=> UDP-N-acetyl-3-O-(1-carboxylatovinyl)-alpha-D-glucosamine + phosphate  (intracellular)
   Genes: RA0C_1416

14. UDP-N-acetyl-D-glucosamine:N-acetyl-alpha-D-muramyl(oyl-L-Ala-gamma-D-Glu-L-Lys-D-Ala-D-Ala)-diphosphoundecaprenol 4-beta-N-acetylglucosaminlytransferase, EC 2.4.1.227
   H(+) + undecaprenyldiphosphonato-N-acetyl-(N-acetylglucosaminyl)muramoyl-L-alanyl-gamma-D-glutamyl-L-lysyl-D-alanyl-D-alanine + UDP <=> undecaprenyldiphosphonato-N-acetylmuramoyl-L-alanyl-D-gamma-glutamyl-L-lysyl-D-alanyl-D-alanine + UDP-N-acetyl-alpha-D-glucosamine(2-)  (intracellular)
   Genes: RA0C_1302

Genes: RA0C_0299, RA0C_1306, RA0C_1301, RA0C_1304, RA0C_1871, RA0C_1416, RA0C_1423, RA0C_0213, RA0C_1302, RA0C_1305